Fatty acid metabolism - Dipodomys ordii (Ord's kangaroo rat) (part 1 of 2)
KEGG pathway dord01212
Organism: Dipodomys ordii (Ord's kangaroo rat) (Eukaryotes > Animals > Mammals > Rodents)
Genes are placed on KEGG's reference pathway by orthology. The organism may not use every step.
Class: Pathway map

[Fatty acid biosynthesis, elongation (module M00083, complete in this genome)]
1. Acetyl-[acyl-carrier protein] + Malonyl-[acyl-carrier protein] => Acetoacetyl-[acp]. Acetyl-[acyl-carrier protein] + Malonyl-[acyl-carrier protein] <=> Acetoacetyl-[acp] + CO2 + Acyl-carrier protein (R04355, EC 2.3.1.179, 2.3.1.85). Catalysed by fatty acid synthase, animal type: Fasn (105998431); 3-oxoacyl-[acyl-carrier-protein] synthase II: Oxsm (105981416).
2. Acetoacetyl-[acp] => (3R)-3-Hydroxybutanoyl-[acyl-carrier protein]. (3R)-3-Hydroxybutanoyl-[acyl-carrier protein] + NADP+ <=> Acetoacetyl-[acp] + NADPH + H+ (R04533, EC 2.3.1.85, 1.1.1.-). Catalysed by fatty acid synthase, animal type: Fasn; carbonyl reductase 4 / 3-oxoacyl-[acyl-carrier protein] reductase beta subunit: Cbr4 (105991856).
3. (3R)-3-Hydroxybutanoyl-[acyl-carrier protein] => But-2-enoyl-[acyl-carrier protein]. (3R)-3-Hydroxybutanoyl-[acyl-carrier protein] <=> But-2-enoyl-[acyl-carrier protein] + H2O (R04428, EC 2.3.1.85). Catalysed by fatty acid synthase, animal type: Fasn.
4. But-2-enoyl-[acyl-carrier protein] => Butyryl-[acp]. Butyryl-[acp] + NADP+ <=> But-2-enoyl-[acyl-carrier protein] + NADPH + H+ (R04430, EC 2.3.1.85, 1.3.1.-). Catalysed by fatty acid synthase, animal type: Fasn; mitochondrial enoyl-[acyl-carrier protein] reductase / trans-2-enoyl-CoA reductase: Mecr (105998351).
5. Butyryl-[acp] + Malonyl-[acyl-carrier protein] => 3-Oxohexanoyl-[acp]. Butyryl-[acp] + Malonyl-[acyl-carrier protein] <=> 3-Oxohexanoyl-[acp] + CO2 + Acyl-carrier protein (R04952, EC 2.3.1.179, 2.3.1.85). Catalysed by fatty acid synthase, animal type: Fasn; 3-oxoacyl-[acyl-carrier-protein] synthase II: Oxsm.
6. 3-Oxohexanoyl-[acp] => (3R)-3-Hydroxyhexanoyl-[acyl-carrier protein]. (3R)-3-Hydroxyhexanoyl-[acyl-carrier protein] + NADP+ <=> 3-Oxohexanoyl-[acp] + NADPH + H+ (R04953, EC 2.3.1.85, 1.1.1.-). Catalysed by fatty acid synthase, animal type: Fasn; carbonyl reductase 4 / 3-oxoacyl-[acyl-carrier protein] reductase beta subunit: Cbr4.
7. (3R)-3-Hydroxyhexanoyl-[acyl-carrier protein] => trans-Hex-2-enoyl-[acp]. (3R)-3-Hydroxyhexanoyl-[acyl-carrier protein] <=> trans-Hex-2-enoyl-[acp] + H2O (R04954, EC 2.3.1.85). Catalysed by fatty acid synthase, animal type: Fasn.
8. trans-Hex-2-enoyl-[acp] => Hexanoyl-[acp]. Hexanoyl-[acp] + NADP+ <=> trans-Hex-2-enoyl-[acp] + NADPH + H+ (R04956, EC 2.3.1.85, 1.3.1.-). Catalysed by fatty acid synthase, animal type: Fasn; mitochondrial enoyl-[acyl-carrier protein] reductase / trans-2-enoyl-CoA reductase: Mecr.
9. Hexanoyl-[acp] + Malonyl-[acyl-carrier protein] => 3-Oxooctanoyl-[acp]. Hexanoyl-[acp] + Malonyl-[acyl-carrier protein] <=> 3-Oxooctanoyl-[acp] + CO2 + Acyl-carrier protein (R04957, EC 2.3.1.179, 2.3.1.85). Catalysed by fatty acid synthase, animal type: Fasn; 3-oxoacyl-[acyl-carrier-protein] synthase II: Oxsm.
10. 3-Oxooctanoyl-[acp] => (3R)-3-Hydroxyoctanoyl-[acyl-carrier protein]. (3R)-3-Hydroxyoctanoyl-[acyl-carrier protein] + NADP+ <=> 3-Oxooctanoyl-[acp] + NADPH + H+ (R04536, EC 2.3.1.85, 1.1.1.-). Catalysed by fatty acid synthase, animal type: Fasn; carbonyl reductase 4 / 3-oxoacyl-[acyl-carrier protein] reductase beta subunit: Cbr4.
11. (3R)-3-Hydroxyoctanoyl-[acyl-carrier protein] => trans-Oct-2-enoyl-[acp]. (3R)-3-Hydroxyoctanoyl-[acyl-carrier protein] <=> trans-Oct-2-enoyl-[acp] + H2O (R04537, EC 2.3.1.85). Catalysed by fatty acid synthase, animal type: Fasn.
12. trans-Oct-2-enoyl-[acp] => Octanoyl-[acp]. Octanoyl-[acp] + NADP+ <=> trans-Oct-2-enoyl-[acp] + NADPH + H+ (R04959, EC 2.3.1.85, 1.3.1.-). Catalysed by fatty acid synthase, animal type: Fasn; mitochondrial enoyl-[acyl-carrier protein] reductase / trans-2-enoyl-CoA reductase: Mecr.
13. Octanoyl-[acp] + Malonyl-[acyl-carrier protein] => 3-Oxodecanoyl-[acp]. Octanoyl-[acp] + Malonyl-[acyl-carrier protein] <=> 3-Oxodecanoyl-[acp] + CO2 + Acyl-carrier protein (R04960, EC 2.3.1.179, 2.3.1.85). Catalysed by fatty acid synthase, animal type: Fasn; 3-oxoacyl-[acyl-carrier-protein] synthase II: Oxsm.
14. 3-Oxodecanoyl-[acp] => (3R)-3-Hydroxydecanoyl-[acyl-carrier protein]. (3R)-3-Hydroxydecanoyl-[acyl-carrier protein] + NADP+ <=> 3-Oxodecanoyl-[acp] + NADPH (R04534, EC 2.3.1.85, 1.1.1.-). Catalysed by fatty acid synthase, animal type: Fasn; carbonyl reductase 4 / 3-oxoacyl-[acyl-carrier protein] reductase beta subunit: Cbr4.
15. (3R)-3-Hydroxydecanoyl-[acyl-carrier protein] => trans-Dec-2-enoyl-[acp]. (3R)-3-Hydroxydecanoyl-[acyl-carrier protein] <=> trans-Dec-2-enoyl-[acp] + H2O (R04535, EC 2.3.1.85). Catalysed by fatty acid synthase, animal type: Fasn.
16. trans-Dec-2-enoyl-[acp] => Decanoyl-[acp]. Decanoyl-[acp] + NADP+ <=> trans-Dec-2-enoyl-[acp] + NADPH + H+ (R04962, EC 2.3.1.85, 1.3.1.-). Catalysed by fatty acid synthase, animal type: Fasn; mitochondrial enoyl-[acyl-carrier protein] reductase / trans-2-enoyl-CoA reductase: Mecr.
17. Decanoyl-[acp] + Malonyl-[acyl-carrier protein] => 3-Oxododecanoyl-[acp]. Decanoyl-[acp] + Malonyl-[acyl-carrier protein] <=> 3-Oxododecanoyl-[acp] + CO2 + Acyl-carrier protein (R04963, EC 2.3.1.179, 2.3.1.85). Catalysed by fatty acid synthase, animal type: Fasn; 3-oxoacyl-[acyl-carrier-protein] synthase II: Oxsm.
18. 3-Oxododecanoyl-[acp] => (3R)-3-Hydroxydodecanoyl-[acyl-carrier protein]. (3R)-3-Hydroxydodecanoyl-[acyl-carrier protein] + NADP+ <=> 3-Oxododecanoyl-[acp] + NADPH + H+ (R04964, EC 2.3.1.85, 1.1.1.-). Catalysed by fatty acid synthase, animal type: Fasn; carbonyl reductase 4 / 3-oxoacyl-[acyl-carrier protein] reductase beta subunit: Cbr4.
19. (3R)-3-Hydroxydodecanoyl-[acyl-carrier protein] => trans-Dodec-2-enoyl-[acp]. (3R)-3-Hydroxydodecanoyl-[acyl-carrier protein] <=> trans-Dodec-2-enoyl-[acp] + H2O (R04965, EC 2.3.1.85). Catalysed by fatty acid synthase, animal type: Fasn.
20. trans-Dodec-2-enoyl-[acp] => Dodecanoyl-[acyl-carrier protein]. Dodecanoyl-[acyl-carrier protein] + NADP+ <=> trans-Dodec-2-enoyl-[acp] + NADPH + H+ (R04725, EC 2.3.1.85, 1.3.1.-). Catalysed by fatty acid synthase, animal type: Fasn; mitochondrial enoyl-[acyl-carrier protein] reductase / trans-2-enoyl-CoA reductase: Mecr.
21. Dodecanoyl-[acyl-carrier protein] + Malonyl-[acyl-carrier protein] => 3-Oxotetradecanoyl-[acp]. Dodecanoyl-[acyl-carrier protein] + Malonyl-[acyl-carrier protein] <=> 3-Oxotetradecanoyl-[acp] + CO2 + Acyl-carrier protein (R04726, EC 2.3.1.179, 2.3.1.85). Catalysed by fatty acid synthase, animal type: Fasn; 3-oxoacyl-[acyl-carrier-protein] synthase II: Oxsm.
22. 3-Oxotetradecanoyl-[acp] => (3R)-3-Hydroxytetradecanoyl-[acyl-carrier protein]. (3R)-3-Hydroxytetradecanoyl-[acyl-carrier protein] + NADP+ <=> 3-Oxotetradecanoyl-[acp] + NADPH + H+ (R04566, EC 2.3.1.85, 1.1.1.-). Catalysed by fatty acid synthase, animal type: Fasn; carbonyl reductase 4 / 3-oxoacyl-[acyl-carrier protein] reductase beta subunit: Cbr4.
23. (3R)-3-Hydroxytetradecanoyl-[acyl-carrier protein] => trans-Tetradec-2-enoyl-[acp]. (3R)-3-Hydroxytetradecanoyl-[acyl-carrier protein] <=> trans-Tetradec-2-enoyl-[acp] + H2O (R04568, EC 2.3.1.85). Catalysed by fatty acid synthase, animal type: Fasn.
24. trans-Tetradec-2-enoyl-[acp] => Tetradecanoyl-[acp]. Tetradecanoyl-[acp] + NADP+ <=> trans-Tetradec-2-enoyl-[acp] + NADPH + H+ (R04967, EC 2.3.1.85, 1.3.1.-). Catalysed by fatty acid synthase, animal type: Fasn; mitochondrial enoyl-[acyl-carrier protein] reductase / trans-2-enoyl-CoA reductase: Mecr.
25. Tetradecanoyl-[acp] + Malonyl-[acyl-carrier protein] => 3-Oxohexadecanoyl-[acp]. Tetradecanoyl-[acp] + Malonyl-[acyl-carrier protein] <=> 3-Oxohexadecanoyl-[acp] + CO2 + Acyl-carrier protein (R04968, EC 2.3.1.179, 2.3.1.85). Catalysed by fatty acid synthase, animal type: Fasn; 3-oxoacyl-[acyl-carrier-protein] synthase II: Oxsm.
26. 3-Oxohexadecanoyl-[acp] => (3R)-3-Hydroxypalmitoyl-[acyl-carrier protein]. (3R)-3-Hydroxypalmitoyl-[acyl-carrier protein] + NADP+ <=> 3-Oxohexadecanoyl-[acp] + NADPH + H+ (R04543, EC 2.3.1.85, 1.1.1.-). Catalysed by fatty acid synthase, animal type: Fasn; carbonyl reductase 4 / 3-oxoacyl-[acyl-carrier protein] reductase beta subunit: Cbr4.
27. (3R)-3-Hydroxypalmitoyl-[acyl-carrier protein] => trans-Hexadec-2-enoyl-[acp]. (3R)-3-Hydroxypalmitoyl-[acyl-carrier protein] <=> trans-Hexadec-2-enoyl-[acp] + H2O (R04544, EC 2.3.1.85). Catalysed by fatty acid synthase, animal type: Fasn.
28. trans-Hexadec-2-enoyl-[acp] => Hexadecanoyl-[acp]. Hexadecanoyl-[acp] + NADP+ <=> trans-Hexadec-2-enoyl-[acp] + NADPH + H+ (R04970, EC 2.3.1.85, 1.3.1.-). Catalysed by fatty acid synthase, animal type: Fasn; mitochondrial enoyl-[acyl-carrier protein] reductase / trans-2-enoyl-CoA reductase: Mecr.

[beta-Oxidation (module M00087, complete in this genome)]
1. Palmitoyl-CoA => trans-Hexadec-2-enoyl-CoA. Palmitoyl-CoA + FAD <=> trans-Hexadec-2-enoyl-CoA + FADH2 (R01279, EC 1.3.3.6, 1.3.8.7, 1.3.8.8, 1.3.8.9). Catalysed by acyl-CoA oxidase: Acox3 (105991333), Acox1 (106003100); acyl-CoA dehydrogenase: Acadm (106000604); long-chain-acyl-CoA dehydrogenase: Acadl (105986229); very long chain acyl-CoA dehydrogenase: Acadvl (105983460).
2. trans-Hexadec-2-enoyl-CoA <=> (S)-3-Hydroxyhexadecanoyl-CoA. (S)-3-Hydroxyhexadecanoyl-CoA <=> trans-Hexadec-2-enoyl-CoA + H2O (R04738, EC 4.2.1.17). Catalysed by enoyl-CoA hydratase: Echs1 (105993641); enoyl-CoA hydratase / 3-hydroxyacyl-CoA dehydrogenase / 3,2-trans-enoyl-CoA isomerase: 105999704, 105999705; enoyl-CoA hydratase / long-chain 3-hydroxyacyl-CoA dehydrogenase: Hadha (105983591).
3. (S)-3-Hydroxyhexadecanoyl-CoA <=> 3-Oxopalmitoyl-CoA. (S)-3-Hydroxyhexadecanoyl-CoA + NAD+ <=> 3-Oxopalmitoyl-CoA + NADH + H+ (R04737, EC 1.1.1.211, 1.1.1.35). Catalysed by 3-hydroxyacyl-CoA dehydrogenase: Hadh (105991218); enoyl-CoA hydratase / 3-hydroxyacyl-CoA dehydrogenase / 3,2-trans-enoyl-CoA isomerase: 105999704, 105999705; enoyl-CoA hydratase / long-chain 3-hydroxyacyl-CoA dehydrogenase: Hadha.
4. 3-Oxopalmitoyl-CoA <=> Tetradecanoyl-CoA + Acetyl-CoA. Tetradecanoyl-CoA + Acetyl-CoA <=> CoA + 3-Oxopalmitoyl-CoA (R03991, EC 2.3.1.16). Catalysed by acetyl-CoA acyltransferase 2: Acaa2 (105987579); acetyl-CoA acyltransferase: Hadhb (105983590); acetyl-CoA acyltransferase 1: 106002161.
5. Tetradecanoyl-CoA => trans-Tetradec-2-enoyl-CoA. Tetradecanoyl-CoA + FAD <=> trans-Tetradec-2-enoyl-CoA + FADH2 (R03990, EC 1.3.3.6, 1.3.8.7, 1.3.8.8, 1.3.8.9). Catalysed by acyl-CoA oxidase: Acox3, Acox1; acyl-CoA dehydrogenase: Acadm; long-chain-acyl-CoA dehydrogenase: Acadl; very long chain acyl-CoA dehydrogenase: Acadvl.
6. trans-Tetradec-2-enoyl-CoA <=> (S)-3-Hydroxytetradecanoyl-CoA. (S)-3-Hydroxytetradecanoyl-CoA <=> trans-Tetradec-2-enoyl-CoA + H2O (R04740, EC 4.2.1.17). Catalysed by enoyl-CoA hydratase: Echs1; enoyl-CoA hydratase / 3-hydroxyacyl-CoA dehydrogenase / 3,2-trans-enoyl-CoA isomerase: 105999704, 105999705; enoyl-CoA hydratase / long-chain 3-hydroxyacyl-CoA dehydrogenase: Hadha.
7. (S)-3-Hydroxytetradecanoyl-CoA <=> 3-Oxotetradecanoyl-CoA. (S)-3-Hydroxytetradecanoyl-CoA + NAD+ <=> 3-Oxotetradecanoyl-CoA + NADH (R04739, EC 1.1.1.211, 1.1.1.35). Catalysed by 3-hydroxyacyl-CoA dehydrogenase: Hadh; enoyl-CoA hydratase / 3-hydroxyacyl-CoA dehydrogenase / 3,2-trans-enoyl-CoA isomerase: 105999704, 105999705; enoyl-CoA hydratase / long-chain 3-hydroxyacyl-CoA dehydrogenase: Hadha.
8. 3-Oxotetradecanoyl-CoA <=> Lauroyl-CoA + Acetyl-CoA. Lauroyl-CoA + Acetyl-CoA <=> CoA + 3-Oxotetradecanoyl-CoA (R03858, EC 2.3.1.16). Catalysed by acetyl-CoA acyltransferase 2: Acaa2; acetyl-CoA acyltransferase: Hadhb; acetyl-CoA acyltransferase 1: 106002161.
9. Lauroyl-CoA => 2-trans-Dodecenoyl-CoA. Lauroyl-CoA + FAD <=> 2-trans-Dodecenoyl-CoA + FADH2 (R03857, EC 1.3.3.6, 1.3.8.7, 1.3.8.8). Catalysed by acyl-CoA oxidase: Acox3, Acox1; acyl-CoA dehydrogenase: Acadm; long-chain-acyl-CoA dehydrogenase: Acadl.
10. 2-trans-Dodecenoyl-CoA <=> (S)-3-Hydroxydodecanoyl-CoA. (S)-3-Hydroxydodecanoyl-CoA <=> 2-trans-Dodecenoyl-CoA + H2O (R04170, EC 4.2.1.17). Catalysed by enoyl-CoA hydratase: Echs1; enoyl-CoA hydratase / 3-hydroxyacyl-CoA dehydrogenase / 3,2-trans-enoyl-CoA isomerase: 105999704, 105999705; enoyl-CoA hydratase / long-chain 3-hydroxyacyl-CoA dehydrogenase: Hadha.
11. (S)-3-Hydroxydodecanoyl-CoA <=> 3-Oxododecanoyl-CoA. (S)-3-Hydroxydodecanoyl-CoA + NAD+ <=> 3-Oxododecanoyl-CoA + NADH + H+ (R04741, EC 1.1.1.211, 1.1.1.35). Catalysed by 3-hydroxyacyl-CoA dehydrogenase: Hadh; enoyl-CoA hydratase / 3-hydroxyacyl-CoA dehydrogenase / 3,2-trans-enoyl-CoA isomerase: 105999704, 105999705; enoyl-CoA hydratase / long-chain 3-hydroxyacyl-CoA dehydrogenase: Hadha.
12. 3-Oxododecanoyl-CoA <=> Decanoyl-CoA + Acetyl-CoA. Decanoyl-CoA + Acetyl-CoA <=> CoA + 3-Oxododecanoyl-CoA (R04742, EC 2.3.1.16). Catalysed by acetyl-CoA acyltransferase 2: Acaa2; acetyl-CoA acyltransferase: Hadhb; acetyl-CoA acyltransferase 1: 106002161.
13. Decanoyl-CoA => trans-Dec-2-enoyl-CoA. Decanoyl-CoA + FAD <=> trans-Dec-2-enoyl-CoA + FADH2 (R04754, EC 1.3.3.6, 1.3.8.7, 1.3.8.8). Catalysed by acyl-CoA oxidase: Acox3, Acox1; acyl-CoA dehydrogenase: Acadm; long-chain-acyl-CoA dehydrogenase: Acadl.
14. trans-Dec-2-enoyl-CoA <=> (S)-Hydroxydecanoyl-CoA. (S)-Hydroxydecanoyl-CoA <=> trans-Dec-2-enoyl-CoA + H2O (R04744, EC 4.2.1.17). Catalysed by enoyl-CoA hydratase: Echs1; enoyl-CoA hydratase / 3-hydroxyacyl-CoA dehydrogenase / 3,2-trans-enoyl-CoA isomerase: 105999704, 105999705; enoyl-CoA hydratase / long-chain 3-hydroxyacyl-CoA dehydrogenase: Hadha.
15. (S)-Hydroxydecanoyl-CoA <=> 3-Oxodecanoyl-CoA. (S)-Hydroxydecanoyl-CoA + NAD+ <=> 3-Oxodecanoyl-CoA + NADH + H+ (R04743, EC 1.1.1.211, 1.1.1.35). Catalysed by 3-hydroxyacyl-CoA dehydrogenase: Hadh; enoyl-CoA hydratase / 3-hydroxyacyl-CoA dehydrogenase / 3,2-trans-enoyl-CoA isomerase: 105999704, 105999705; enoyl-CoA hydratase / long-chain 3-hydroxyacyl-CoA dehydrogenase: Hadha.
16. 3-Oxodecanoyl-CoA <=> Octanoyl-CoA + Acetyl-CoA. Octanoyl-CoA + Acetyl-CoA <=> CoA + 3-Oxodecanoyl-CoA (R03778, EC 2.3.1.16). Catalysed by acetyl-CoA acyltransferase 2: Acaa2; acetyl-CoA acyltransferase: Hadhb; acetyl-CoA acyltransferase 1: 106002161.
17. Octanoyl-CoA => trans-Oct-2-enoyl-CoA. Octanoyl-CoA + FAD <=> trans-Oct-2-enoyl-CoA + FADH2 (R03777, EC 1.3.3.6, 1.3.8.7, 1.3.8.8). Catalysed by acyl-CoA oxidase: Acox3, Acox1; acyl-CoA dehydrogenase: Acadm; long-chain-acyl-CoA dehydrogenase: Acadl.
18. trans-Oct-2-enoyl-CoA <=> (S)-3-Hydroxyoctanoyl-CoA. (S)-3-Hydroxyoctanoyl-CoA <=> trans-Oct-2-enoyl-CoA + H2O (R04746, EC 4.2.1.17). Catalysed by enoyl-CoA hydratase: Echs1; enoyl-CoA hydratase / 3-hydroxyacyl-CoA dehydrogenase / 3,2-trans-enoyl-CoA isomerase: 105999704, 105999705; enoyl-CoA hydratase / long-chain 3-hydroxyacyl-CoA dehydrogenase: Hadha.
19. (S)-3-Hydroxyoctanoyl-CoA <=> 3-Oxooctanoyl-CoA. (S)-3-Hydroxyoctanoyl-CoA + NAD+ <=> 3-Oxooctanoyl-CoA + NADH + H+ (R04745, EC 1.1.1.211, 1.1.1.35). Catalysed by 3-hydroxyacyl-CoA dehydrogenase: Hadh; enoyl-CoA hydratase / 3-hydroxyacyl-CoA dehydrogenase / 3,2-trans-enoyl-CoA isomerase: 105999704, 105999705; enoyl-CoA hydratase / long-chain 3-hydroxyacyl-CoA dehydrogenase: Hadha.
20. 3-Oxooctanoyl-CoA <=> Hexanoyl-CoA + Acetyl-CoA. Hexanoyl-CoA + Acetyl-CoA <=> CoA + 3-Oxooctanoyl-CoA (R04747, EC 2.3.1.16). Catalysed by acetyl-CoA acyltransferase 2: Acaa2; acetyl-CoA acyltransferase: Hadhb; acetyl-CoA acyltransferase 1: 106002161.
21. Hexanoyl-CoA => trans-Hex-2-enoyl-CoA. Hexanoyl-CoA + FAD <=> trans-Hex-2-enoyl-CoA + FADH2 (R04751, EC 1.3.3.6, 1.3.8.1, 1.3.8.5, 1.3.8.7, 1.3.8.8). Catalysed by acyl-CoA oxidase: Acox3, Acox1; butyryl-CoA dehydrogenase: Acads (105984351); acyl-CoA dehydrogenase: Acadm; long-chain-acyl-CoA dehydrogenase: Acadl; short-chain 2-methylacyl-CoA dehydrogenase: Acadsb (105989765).
22. trans-Hex-2-enoyl-CoA <=> (S)-Hydroxyhexanoyl-CoA. (S)-Hydroxyhexanoyl-CoA <=> trans-Hex-2-enoyl-CoA + H2O (R04749, EC 4.2.1.17). Catalysed by enoyl-CoA hydratase: Echs1; enoyl-CoA hydratase / 3-hydroxyacyl-CoA dehydrogenase / 3,2-trans-enoyl-CoA isomerase: 105999704, 105999705; enoyl-CoA hydratase / long-chain 3-hydroxyacyl-CoA dehydrogenase: Hadha.
23. (S)-Hydroxyhexanoyl-CoA <=> 3-Oxohexanoyl-CoA. (S)-Hydroxyhexanoyl-CoA + NAD+ <=> 3-Oxohexanoyl-CoA + NADH + H+ (R04748, EC 1.1.1.211, 1.1.1.35). Catalysed by 3-hydroxyacyl-CoA dehydrogenase: Hadh; enoyl-CoA hydratase / 3-hydroxyacyl-CoA dehydrogenase / 3,2-trans-enoyl-CoA isomerase: 105999704, 105999705; enoyl-CoA hydratase / long-chain 3-hydroxyacyl-CoA dehydrogenase: Hadha.
24. 3-Oxohexanoyl-CoA <=> Butanoyl-CoA + Acetyl-CoA. Acetyl-CoA + Butanoyl-CoA <=> CoA + 3-Oxohexanoyl-CoA (R01177, EC 2.3.1.16, 2.3.1.9). Catalysed by acetyl-CoA C-acetyltransferase: Acat1 (105980866), Acat2 (105991803), 105991805; acetyl-CoA acyltransferase 2: Acaa2; acetyl-CoA acyltransferase: Hadhb; acetyl-CoA acyltransferase 1: 106002161.
25. Butanoyl-CoA <=> Crotonoyl-CoA. Butanoyl-CoA + FAD <=> FADH2 + Crotonoyl-CoA (R01175, EC 1.3.3.6, 1.3.8.1, 1.3.8.7). Catalysed by acyl-CoA oxidase: Acox3, Acox1; butyryl-CoA dehydrogenase: Acads; acyl-CoA dehydrogenase: Acadm; short-chain 2-methylacyl-CoA dehydrogenase: Acadsb.
